Pentose phosphate pathway in an organism or community that the file does not name
Subsystem of D_formicigenerans (behzadk/ParaGEM), a genome-scale metabolic model of an organism or community that the file does not name. It holds 9 reactions and 8 genes.
The model file names no subsystems; reactions are grouped by the subsystem or pathway that their identifiers have in BiGG, VMH, KEGG or MetaCyc, so a group may be only a fragment of its pathway.

reaction | equation | compartment | EC | gene rule | PMID
2-dehydro-3-deoxy-phosphogluconate aldolase | 2-Dehydro-3-deoxy-D-gluconate 6-phosphate → Glyceraldehyde 3-phosphate + Pyruvate | cytosol | 4.1.2.55 | EDR47354_1 | -
Transaldolase | Glyceraldehyde 3-phosphate + Sedoheptulose 7-phosphate ⇌ D-Erythrose 4-phosphate + D-Fructose 6-phosphate | cytosol | 2.2.1.2 | EDR46308_1 | -
Sedoheptulose 1,7-bisphosphate D-glyceraldehyde-3-phosphate-lyase | Sedoheptulose 1,7-bisphosphate ⇌ Dihydroxyacetone phosphate + D-Erythrose 4-phosphate | cytosol | 4.1.2.13 | - | -
Transketolase | D-Erythrose 4-phosphate + D-Xylulose 5-phosphate ⇌ D-Fructose 6-phosphate + Glyceraldehyde 3-phosphate | cytosol | 2.2.1.1 | EDR46321_1 and EDR46322_1 | -
Transketolase | Alpha-D-Ribose 5-phosphate + D-Xylulose 5-phosphate ⇌ Glyceraldehyde 3-phosphate + Sedoheptulose 7-phosphate | cytosol | 2.2.1.1 | EDR46321_1 and EDR46322_1 | -
Phosphofructokinase (s7p) | ATP + Sedoheptulose 7-phosphate → ADP + H+ + Sedoheptulose 1,7-bisphosphate | cytosol | 2.7.1.11 | EDR46601_1 | -
Glucose 6 phosphate isomerase | D-Glucose 6-phosphate ⇌ Beta D glucose 6 phosphate | cytosol | 5.3.1.9 | EDR46205_1 | -
Ribose-5-phosphate isomerase | Alpha-D-Ribose 5-phosphate ⇌ D-Ribulose 5-phosphate | cytosol | 5.3.1.6 | EDR47571_1 | -
Ribulose 5-phosphate 3-epimerase | D-Ribulose 5-phosphate ⇌ D-Xylulose 5-phosphate | cytosol | 5.1.3.1 | EDR45825_1 | -

Genes: EDR47354_1, EDR46205_1, EDR46601_1, EDR45825_1, EDR47571_1, EDR46308_1, EDR46321_1, EDR46322_1